One subsystem of 777.26 (emmamglass/PATHGENN), a genome-scale metabolic model of Coxiella burnetii: 9 reactions and 8 genes.
The model file names no subsystems; reactions are grouped by the subsystem or pathway that their identifiers have in BiGG, VMH, KEGG or MetaCyc, so a group may be only a fragment of its pathway.
Identifiers like rhj:HZY79_12550 are KEGG genes, often of other species, which seem to stand in for this genome's matching genes.

1. NAD-dependent threonine 4-phosphate dehydrogenase, EC 1.1.1.262
   4-(Phosphonooxy)-threonine + NAD <-> 2-Amino-3-oxo-4-phosphonooxybutyrate + NADH + H+  (cytosol)
   Genes: rhj:HZY79_12550 or cbs:COXBURSA331_A0104

2. rxn05116
   H+ + 2-Amino-3-oxo-4-phosphonooxybutyrate -> CO2 + 3-Amino-2-oxopropyl phosphate  (cytosol)
   Genes: rhj:HZY79_12550 or cbs:COXBURSA331_A0104

3. pyridoxine 5'-phosphate synthase, EC 2.6.99.2
   3-Amino-2-oxopropyl phosphate + 1-deoxy-D-xylulose5-phosphate -> Pyridoxine phosphate + 2 H2O + Phosphate + H+  (cytosol)
   Genes: dps:DP1605 or ctt:CtCNB1_0984 or cbs:COXBURSA331_A1678

4. 1.4.3.5 (Plastidal)
   O2 + Pyridoxine phosphate -> Pyridoxal phosphate + H2O2  (cytosol)
   Genes: cbu:CBU_0928

5. O-Phospho-4-hydroxy-L-threonine:2-oxoglutarate aminotransferase, EC 2.6.1.52
   4-(Phosphonooxy)-threonine + 2-Oxoglutarate <-> 2-Oxo-3-hydroxy-4-phosphobutanoate + L-Glutamate  (cytosol)
   Genes: cbu:CBU_0525

6. 4-phospho-D-erythronate:NAD+ 2-oxidoreductase, EC 1.1.1.290
   4-Phosphoerythronate + NAD <-> 2-Oxo-3-hydroxy-4-phosphobutanoate + NADH + H+  (cytosol)
   Genes: cbs:COXBURSA331_A2011

7. 1.4.3.5 (Plastidal)
   H2O + O2 + Pyridoxamine phosphate -> NH3 + Pyridoxal phosphate + H2O2  (cytosol)
   Genes: cbu:CBU_0928

8. Pyridoxine:oxygen oxidoreductase (deaminating), EC 1.1.3.12, 1.4.3.5
   Pyridoxol + O2 -> Pyridoxal + H2O2  (cytosol)
   Genes: cbu:CBU_0928

9. Pyridoxamine:oxygen oxidoreductase (deaminating), EC 1.4.3.5
   PM + H2O + O2 -> NH3 + H2O2 + Pyridoxal  (cytosol)
   Genes: cbu:CBU_0928

Genes: dps:DP1605, ctt:CtCNB1_0984, cbs:COXBURSA331_A1678, rhj:HZY79_12550, cbs:COXBURSA331_A0104, cbu:CBU_0525, cbs:COXBURSA331_A2011, cbu:CBU_0928

Subsystem: Vitamin B6 metabolism